Cardiolipin Biosynthesis CL(14:0/16:0/22:5(7Z,10Z,13Z,16Z,19Z)/22:6(4Z,7Z,10Z,13Z,16Z,19Z)) (SMP0274354)

Organism: Mus musculus
Category: Metabolite Pathway / Metabolic

Description:
Cardiolipin (CL) is an important component of the inner mitochondrial membrane where it constitutes about 20% of the total lipid composition. It is essential for the optimal function of numerous enzymes that are involved in mitochondrial energy metabolism (Wikipedia). Cardiolipin biosynthesis occurs mainly in the mitochondria, but there also exists an alternative synthesis route for CDP-diacylglycerol that takes place in the endoplasmic reticulum. This second route may supplement this pathway. All membrane-localized enzymes are coloured dark green in the image. First, dihydroxyacetone phosphate (or glycerone phosphate) from glycolysis is used by the cytosolic enzyme glycerol-3-phosphate dehydrogenase [NAD(+)] to synthesize sn-glycerol 3-phosphate. Second, the mitochondrial outer membrane enzyme glycerol-3-phosphate acyltransferase esterifies an acyl-group to the sn-1 position of sn-glycerol 3-phosphate to form 1-acyl-sn-glycerol 3-phosphate (lysophosphatidic acid or LPA). Third, the enzyme 1-acyl-sn-glycerol-3-phosphate acyltransferase converts LPA into phosphatidic acid (PA or 1,2-diacyl-sn-glycerol 3-phosphate) by esterifying an acyl-group to the sn-2 position of the glycerol backbone. PA is then transferred to the inner mitochondrial membrane to continue cardiolipin synthesis. Fourth, magnesium-dependent phosphatidate cytidylyltransferase catalyzes the conversion of PA into CDP-diacylglycerol. Fifth, CDP-diacylglycerol--glycerol-3-phosphate 3-phosphatidyltransferase synthesizes phosphatidylglycerophosphate (PGP). Sixth, phosphatidylglycerophosphatase and protein-tyrosine phosphatase dephosphorylates PGP to form phosphatidylglycerol (PG). Last, cardiolipin synthase catalyzes the synthesis of cardiolipin by transferring a phosphatidyl group from a second CDP-diacylglycerol to PG. It requires a divalent metal cation cofactor.

References:
PMID 3027100, PMID 3755721, PMID 3015943, PMID 1721057, PMID 16682971, PMID 16141072